Transport reactions in Homo sapiens (part 12 of 23)
Subsystem of blankName (saracardoso/Metabolic_Models), a genome-scale metabolic model of Homo sapiens. It holds 4034 reactions and 586 genes.

1707. MAR07512
   chondroitin sulfate B - dermatan sulfate (IdoA2S-GalNAc4S) proteoglycan [extracellular] → chondroitin sulfate B - dermatan sulfate (IdoA2S-GalNAc4S) proteoglycan [lysosome]
   MetaNetX MNXR96931

1708. MAR07523
   chondroitin sulfate C (GalNAc6S-GlcA) proteoglycan [Golgi apparatus] → chondroitin sulfate C (GalNAc6S-GlcA) proteoglycan [extracellular]
   MetaNetX MNXR96932 Closed in the default model.

1709. MAR07524
   chondroitin sulfate C (GalNAc6S-GlcA) proteoglycan [extracellular] → chondroitin sulfate C (GalNAc6S-GlcA) proteoglycan [lysosome]
   MetaNetX MNXR96932

1710. MAR07539
   chondroitin sulfate D (GlcNAc6S-GlcA2S) proteoglycan [Golgi apparatus] → chondroitin sulfate D (GlcNAc6S-GlcA2S) proteoglycan [extracellular]
   MetaNetX MNXR96933 Closed in the default model.

1711. MAR07540
   chondroitin sulfate D (GlcNAc6S-GlcA2S) proteoglycan [extracellular] → chondroitin sulfate D (GlcNAc6S-GlcA2S) proteoglycan [lysosome]
   MetaNetX MNXR96933

1712. MAR07555
   chondroitin sulfate E (GalNAc4,6diS-GlcA) proteoglycan [Golgi apparatus] → chondroitin sulfate E (GalNAc4,6diS-GlcA) proteoglycan [extracellular]
   MetaNetX MNXR96934

1713. MAR07556
   chondroitin sulfate E (GalNAc4,6diS-GlcA) proteoglycan [extracellular] → chondroitin sulfate E (GalNAc4,6diS-GlcA) proteoglycan [lysosome]
   MetaNetX MNXR96934

1714. MAR07579
   PA6 [Golgi apparatus] → PA6 [extracellular]
   MetaNetX MNXR104153 Closed in the default model.

1715. MAR07581
   PA6 [extracellular] → PA6 [lysosome]
   MetaNetX MNXR104153 Closed in the default model.

1716. MAR07583
   n2m2nmasn [Golgi apparatus] ⇌ n2m2nmasn [extracellular]
   MetaNetX MNXR101795

1717. MAR07584
   n2m2nmasn [extracellular] → n2m2nmasn [lysosome]
   MetaNetX MNXR101795

1718. MAR07608
   2-acetyl-1-alkyl-sn-glycero-3-phosphocholine [cytosol] ⇌ 2-acetyl-1-alkyl-sn-glycero-3-phosphocholine [extracellular]
   MetaNetX MNXR102327

1719. MAR07609
   1-organyl-2-lyso-sn-glycero-3-phosphocholine [cytosol] → 1-organyl-2-lyso-sn-glycero-3-phosphocholine [extracellular] Closed in the default model.

1720. MAR07634
   3 5-hydroxy-L-tryptophan [cytosol] + 2 ATP [cytosol] + 2 H2O [cytosol] → 3 5-hydroxy-L-tryptophan [extracellular] + 2 ADP [cytosol] + 2 H+ [cytosol] + 2 Pi [cytosol]
   Genes: SLC18A1 or SLC18A2
   MetaNetX MNXR95084

1721. MAR07635
   3 adrenaline [cytosol] + 2 ATP [cytosol] + 2 H2O [cytosol] → 2 ADP [cytosol] + 3 adrenaline [extracellular] + 2 H+ [cytosol] + 2 Pi [cytosol]
   Genes: SLC18A1 or SLC18A2
   MetaNetX MNXR95488

1722. MAR07679
   1-methylnicotinamide [cytosol] + ATP [cytosol] + H2O [cytosol] → 1-methylnicotinamide [extracellular] + ADP [cytosol] + H+ [cytosol] + Pi [cytosol]
   MetaNetX MNXR94710 Closed in the default model.

1723. MAR09618
   1-methylnicotinamide [cytosol] ⇌ 1-methylnicotinamide [extracellular]
   Genes: SLC22A2 or SLC22A1

1724. MAR07680
   cys-gly [extracellular] + 2 H+ [extracellular] → cys-gly [cytosol] + 2 H+ [cytosol]
   Genes: SLC15A1 or SLC15A2 Closed in the default model.

1725. MAR07690
   PNP [cytosol] → PNP [extracellular]
   MetaNetX MNXR95043 Closed in the default model.

1726. MAR07691
   ATP [cytosol] + cAMP [cytosol] + H2O [cytosol] → ADP [cytosol] + cAMP [extracellular] + H+ [cytosol] + Pi [cytosol]
   Genes: ABCC5 or ABCC11 or ABCC4
   MetaNetX MNXR96448

1727. MAR07692
   ATP [cytosol] + cGMP [cytosol] + H2O [cytosol] → ADP [cytosol] + cGMP [extracellular] + H+ [cytosol] + Pi [cytosol]
   Genes: ABCC5 or ABCC11 or ABCC4
   MetaNetX MNXR96659

1728. MAR07735
   heme [cytosol] → heme [extracellular]
   Genes: SLC46A1
   Evidence: PMID 17129779
   MetaNetX MNXR102625 Closed in the default model.

1729. MAR07774
   NAD+ [cytosol] → NAD+ [extracellular]

1730. MAR07781
   ADP [cytosol] → ADP [extracellular]
   MetaNetX MNXR98232 Closed in the default model.

1731. MAR07787
   CTP [cytosol] → CTP [extracellular] Closed in the default model.

1732. MAR07798
   CO [cytosol] ⇌ CO [extracellular]
   MetaNetX MNXR96863

1733. MAR07896
   ethanolamine [cytosol] ⇌ ethanolamine [extracellular]
   Rhea 32750, 32747

1734. MAR07898
   ITP [cytosol] ⇌ ITP [extracellular]

1735. MAR07900
   dITP [cytosol] ⇌ dITP [extracellular]

1736. MAR07903
   malonate [cytosol] → malonate [extracellular]
   Rhea 33118, 33115 Closed in the default model.

1737. MAR07904
   Na+ [extracellular] + selenate [extracellular] → Na+ [cytosol] + selenate [cytosol]
   Genes: SLC13A1
   MetaNetX MNXR104326

1738. MAR07905
   ADP-ribose [cytosol] ⇌ ADP-ribose [extracellular]
   Genes: CD38
   MetaNetX MNXR95481

1739. MAR07906
   dihydroneopterin [cytosol] → dihydroneopterin [extracellular] Closed in the default model.

1740. MAR07961
   6beta-hydroxytestosterone [cytosol] → 6beta-hydroxytestosterone [extracellular]
   MetaNetX MNXR95098 Closed in the default model.

1741. MAR07964
   ATP [cytosol] + estrone-glucuronide [cytosol] + H2O [cytosol] → ADP [cytosol] + estrone-glucuronide [extracellular] + H+ [cytosol] + Pi [cytosol]
   Genes: ABCC3
   MetaNetX MNXR97961 Closed in the default model.

1742. MAR07967
   androsterone-glucuronide [cytosol] + ATP [cytosol] + H2O [cytosol] → ADP [cytosol] + androsterone-glucuronide [extracellular] + H+ [cytosol] + Pi [cytosol]
   Genes: ABCC1
   MetaNetX MNXR95836

1743. MAR07975
   5alpha-dihydrotestosterone-sulfate [cytosol] → 5alpha-dihydrotestosterone-sulfate [extracellular]
   MetaNetX MNXR95059 Closed in the default model.

1744. MAR07979
   testosterone sulfate [cytosol] → testosterone sulfate [extracellular]
   MetaNetX MNXR104958 Closed in the default model.

1745. MAR07982
   ATP [cytosol] + etiocholan-3alpha-ol-17-one 3-glucuronide [cytosol] + H2O [cytosol] → ADP [cytosol] + etiocholan-3alpha-ol-17-one 3-glucuronide [extracellular] + H+ [cytosol] + Pi [cytosol]
   Genes: ABCC1
   MetaNetX MNXR95623

1746. MAR07986
   16-glucuronide-estriol [cytosol] + ATP [cytosol] + H2O [cytosol] → 16-glucuronide-estriol [extracellular] + ADP [cytosol] + H+ [cytosol] + Pi [cytosol]
   Genes: ABCC1
   MetaNetX MNXR97958

1747. MAR07990
   5alpha-dihydrotestosterone-glucuronide [cytosol] + ATP [cytosol] + H2O [cytosol] → 5alpha-dihydrotestosterone-glucuronide [extracellular] + ADP [cytosol] + H+ [cytosol] + Pi [cytosol]
   Genes: ABCC1
   MetaNetX MNXR95056

1748. MAR07994
   vitamin D2 [cytosol] ⇌ vitamin D2 [extracellular]
   MetaNetX MNXR105201

1749. MAR07997
   25-hydroxyvitamin D2 [cytosol] ⇌ 25-hydroxyvitamin D2 [extracellular]
   MetaNetX MNXR94737

1750. MAR08010
   calcidiol [cytosol] ⇌ calcidiol [extracellular]
   MetaNetX MNXR94739

1751. MAR08023
   [protein]-L-lysine [cytosol] → [protein]-L-lysine [extracellular] Closed in the default model.

1752. Peptide (Lysine) Nuclear Transport via Diffusion (MAR01597), EC 3.1.4.17
   [protein]-L-lysine [extracellular] → [protein]-L-lysine [nucleus]
   MetaNetX MNXR102489 Closed in the default model.

1753. MAR08024
   [protein]-L-lysine [cytosol] ⇌ [protein]-L-lysine [nucleus]
   MetaNetX MNXR102489

1754. MAR08031
   debrisoquin [cytosol] ⇌ debrisoquin [extracellular]
   Genes: SLC22A2
   MetaNetX MNXR97225

1755. MAR08033
   4-hydroxy-debrisoquine [cytosol] ⇌ 4-hydroxy-debrisoquine [extracellular]
   MetaNetX MNXR95014

1756. MAR08035
   4-nitrocatechol [cytosol] → 4-nitrocatechol [extracellular]
   MetaNetX MNXR94732 Closed in the default model.

1757. MAR08039
   coumarin [cytosol] → coumarin [extracellular]
   MetaNetX MNXR96867 Closed in the default model.

1758. MAR08041
   umbelliferone [cytosol] → umbelliferone [extracellular]
   MetaNetX MNXR100576 Closed in the default model.

1759. MAR08042
   antipyrine [cytosol] ⇌ antipyrine [extracellular]
   MetaNetX MNXR95847

1760. MAR08044
   edaravone [cytosol] ⇌ edaravone [extracellular]
   MetaNetX MNXR97518

1761. MAR08045
   omeprazole [cytosol] ⇌ omeprazole [extracellular]
   MetaNetX MNXR102184

1762. MAR08047
   5-hydroxy-omeprazole [cytosol] ⇌ 5-hydroxy-omeprazole [extracellular]
   MetaNetX MNXR95079

1763. MAR08048
   paclitaxel [cytosol] → paclitaxel [extracellular]
   MetaNetX MNXR104736 Closed in the default model.

1764. MAR08050
   6-hydroxypaclitaxel [cytosol] → 6-hydroxypaclitaxel [extracellular]
   MetaNetX MNXR100742 Closed in the default model.

1765. MAR08051
   tolbutamide [cytosol] → tolbutamide [extracellular]
   MetaNetX MNXR104915 Closed in the default model.

1766. MAR08053
   4-hydroxy-tolbutamide [cytosol] → 4-hydroxy-tolbutamide [extracellular]
   MetaNetX MNXR95037 Closed in the default model.

1767. MAR08054
   nifedipine [cytosol] → nifedipine [extracellular]
   MetaNetX MNXR101962 Closed in the default model.

1768. MAR08056
   hydroxy-nifedipine [cytosol] → hydroxy-nifedipine [extracellular] Closed in the default model.

1769. MAR08057
   ebastine [cytosol] → ebastine [extracellular]
   MetaNetX MNXR96689 Closed in the default model.

1770. MAR08061
   hydroxylated-ebastine [cytosol] → hydroxylated-ebastine [extracellular]
   MetaNetX MNXR97870 Closed in the default model.

1771. MAR08073
   deoxyribose [cytosol] → deoxyribose [extracellular]
   MetaNetX MNXR97789 Closed in the default model.

1772. MAR08079
   2-methylcitrate [cytosol] ⇌ 2-methylcitrate [extracellular]
   MetaNetX MNXR94811

1773. MAR08080
   3,4-dihydroxyphenylethyleneglycol [cytosol] ⇌ 3,4-dihydroxyphenylethyleneglycol [extracellular]
   MetaNetX MNXR94834

1774. MAR08095
   norepinephrine sulfate [cytosol] → norepinephrine sulfate [extracellular]
   MetaNetX MNXR102015

1775. MAR08101
   4-nitrophenyl-sulfate [cytosol] → 4-nitrophenyl-sulfate [extracellular]
   MetaNetX MNXR95041 Closed in the default model.

1776. MAR08103
   4-pyridoxate [cytosol] + ATP [cytosol] + H2O [cytosol] → 4-pyridoxate [extracellular] + ADP [cytosol] + H+ [cytosol] + Pi [cytosol]
   MetaNetX MNXR95053

1777. MAR08104
   5-alpha-dihydrotestosterone [cytosol] ⇌ 5-alpha-dihydrotestosterone [extracellular]
   MetaNetX MNXR95060

1778. MAR08154
   gal-glcnac-gal-globoside [cytosol] → gal-glcnac-gal-globoside [extracellular]
   MetaNetX MNXR99934 Closed in the default model.

1779. MAR08158
   sialyl(1,3)-sialyl(2,6)-galactosylgloboside [cytosol] → sialyl(1,3)-sialyl(2,6)-galactosylgloboside [extracellular]
   MetaNetX MNXR95280 Closed in the default model.

1780. MAR08161
   sialyl(2,3)-sialyl(2,6)-galactosylgloboside [cytosol] → sialyl(2,3)-sialyl(2,6)-galactosylgloboside [extracellular]
   MetaNetX MNXR95282 Closed in the default model.

1781. MAR08164
   disialylgalactosylgloboside [cytosol] → disialylgalactosylgloboside [extracellular]
   MetaNetX MNXR95286 Closed in the default model.

1782. MAR08214
   digalactosylceramidesulfate [cytosol] → digalactosylceramidesulfate [extracellular]
   MetaNetX MNXR97461 Closed in the default model.

1783. MAR08223
   fucosyl-galactosylgloboside [cytosol] → fucosyl-galactosylgloboside [extracellular]
   MetaNetX MNXR99704 Closed in the default model.

1784. MAR08225
   acetyl-CoA [cytosol] → acetyl-CoA [Golgi apparatus]
   Genes: SLC33A1
   MetaNetX MNXR95223 Closed in the default model.

1785. MAR08229
   9-O-acetylated-GD3 [cytosol] → 9-O-acetylated-GD3 [extracellular]
   MetaNetX MNXR102104 Closed in the default model.

1786. MAR08231
   9-O-acetylated-GT3 [cytosol] → 9-O-acetylated-GT3 [extracellular]
   MetaNetX MNXR102106 Closed in the default model.

1787. MAR08240
   sphinganine-1-phosphate [cytosol] ⇌ sphinganine-1-phosphate [extracellular]
   MetaNetX MNXR104482

1788. MAR08247
   sphingosylphosphorylcholine [cytosol] → sphingosylphosphorylcholine [extracellular]
   MetaNetX MNXR104479 Closed in the default model.

1789. MAR08253
   galgalgalthcrm heparan sulfate [cytosol] → galgalgalthcrm heparan sulfate [extracellular]
   MetaNetX MNXR99974 Closed in the default model.

1790. MAR08266
   fucacgalfucgalacglcgalgluside heparan sulfate [cytosol] → fucacgalfucgalacglcgalgluside heparan sulfate [extracellular]
   MetaNetX MNXR99685 Closed in the default model.

1791. MAR08270
   fucgalfucgalacglcgalgluside heparan sulfate [cytosol] → fucgalfucgalacglcgalgluside heparan sulfate [extracellular]
   MetaNetX MNXR99700 Closed in the default model.

1792. MAR08273
   glycolipid [cytosol] → glycolipid [extracellular]
   MetaNetX MNXR99678 Closed in the default model.

1793. MAR08283
   galfuc12gal14acglcgalgluside heparan sulfate [cytosol] → galfuc12gal14acglcgalgluside heparan sulfate [extracellular]
   MetaNetX MNXR99968 Closed in the default model.

1794. MAR08290
   type III A glycolipid [cytosol] → type III A glycolipid [extracellular]
   MetaNetX MNXR95237 Closed in the default model.

1795. MAR08297
   type IIIAb [cytosol] → type IIIAb [extracellular]
   MetaNetX MNXR95239 Closed in the default model.

1796. MAR08300
   galfucgalacglcgal14acglcgalgluside heparan sulfate [cytosol] → galfucgalacglcgal14acglcgalgluside heparan sulfate [extracellular]
   MetaNetX MNXR99970 Closed in the default model.

1797. MAR08304
   galgalfucfucgalacglcgalacglcgal14acglcgalgluside heparan sulfate [cytosol] → galgalfucfucgalacglcgalacglcgal14acglcgalgluside heparan sulfate [extracellular]
   MetaNetX MNXR99972 Closed in the default model.

1798. MAR08311
   fucfucfucgalacglc13galacglcgal14acglcgalgluside heparan sulfate [cytosol] → fucfucfucgalacglc13galacglcgal14acglcgalgluside heparan sulfate [extracellular]
   MetaNetX MNXR99694 Closed in the default model.

1799. MAR08313
   fucfuc132galacglcgal14acglcgalgluside heparan sulfate [cytosol] → fucfuc132galacglcgal14acglcgalgluside heparan sulfate [extracellular]
   MetaNetX MNXR99692 Closed in the default model.

1800. MAR08315
   fucfucfucgalacglcgal14acglcgalgluside heparan sulfate [cytosol] ⇌ fucfucfucgalacglcgal14acglcgalgluside heparan sulfate [extracellular]
   MetaNetX MNXR99696

1801. MAR08321
   IV3Neu5Ac,III4Fuc-Lc4Cer [cytosol] → IV3Neu5Ac,III4Fuc-Lc4Cer [extracellular]
   MetaNetX MNXR99686 Closed in the default model.

1802. MAR08324
   lacto-N-fucopentaosyl-III-ceramide [cytosol] → lacto-N-fucopentaosyl-III-ceramide [extracellular]
   MetaNetX MNXR99698 Closed in the default model.

1803. MAR08329
   3,8-LD1 [cytosol] → 3,8-LD1 [extracellular]
   MetaNetX MNXR95284 Closed in the default model.

1804. MAR08336
   III3Fuc-nLc6Cer [cytosol] → III3Fuc-nLc6Cer [extracellular]
   MetaNetX MNXR99676 Closed in the default model.

1805. MAR08339
   VI3NeuAc-nLc6Cer [cytosol] → VI3NeuAc-nLc6Cer [extracellular]
   MetaNetX MNXR95293 Closed in the default model.

1806. MAR08340
   L-arabinose [cytosol] ⇌ L-arabinose [extracellular]

1807. MAR08343
   L-arabitol [cytosol] → L-arabitol [extracellular]
   MetaNetX MNXR95190

1808. MAR08374
   chitin-component [cytosol] → chitin-component [extracellular] Closed in the default model.

1809. MAR08408
   H2O2 [cytosol] ⇌ H2O2 [extracellular]
   MetaNetX MNXR98640

1810. MAR08420
   2,6-dimethylheptanoyl-carnitine [cytosol] ⇌ 2,6-dimethylheptanoyl-carnitine [extracellular]
   MetaNetX MNXR96433

1811. MAR08520
   1-alkyl-2-lysoglycerol-3-phosphocholine [cytosol] → 1-alkyl-2-lysoglycerol-3-phosphocholine [extracellular]
   MetaNetX MNXR95650 Closed in the default model.

1812. MAR08536
   tyramine-O-sulfate [cytosol] → tyramine-O-sulfate [extracellular]
   MetaNetX MNXR104983 Closed in the default model.

1813. MAR08567
   maltodecaose [cytosol] → maltodecaose [extracellular] Closed in the default model.

1814. MAR08586
   maltose [cytosol] ⇌ maltose [extracellular]
   Genes: SLC2A3
   MetaNetX MNXR101364

1815. MAR08593
   androsterone [cytosol] ⇌ androsterone [extracellular]
   MetaNetX MNXR95838

1816. MAR08595
   limonene [cytosol] ⇌ limonene [extracellular]
   MetaNetX MNXR101070

1817. MAR08597
   (-)-trans-carveol [cytosol] ⇌ (-)-trans-carveol [extracellular]
   MetaNetX MNXR96457

1818. MAR08599
   perillyl alcohol [cytosol] → perillyl alcohol [extracellular]
   MetaNetX MNXR102496 Closed in the default model.

1819. MAR08600
   (+)-alpha-pinene [cytosol] → (+)-alpha-pinene [extracellular]
   MetaNetX MNXR95896 Closed in the default model.

1820. MAR08602
   alpha-pinene-oxide [cytosol] → alpha-pinene-oxide [extracellular]
   MetaNetX MNXR95884 Closed in the default model.

1821. MAR08612
   aquacob(III)alamin [extracellular] → aquacob(III)alamin [cytosol]
   MetaNetX MNXR95905

1822. MAR08636
   cytosine [cytosol] ⇌ cytosine [extracellular]
   Genes: SLC29A2
   MetaNetX MNXR96930

1823. MAR08678
   cortisol [cytosol] ⇌ cortisol [extracellular]
   MetaNetX MNXR96917

1824. MAR08679
   corticosterone [cytosol] ⇌ corticosterone [extracellular]
   MetaNetX MNXR96918

1825. MAR08686
   3-mercaptolactate-cysteine-disulfide [cytosol] → 3-mercaptolactate-cysteine-disulfide [extracellular]
   MetaNetX MNXR101467

1826. MAR08696
   beta-carotene [cytosol] ⇌ beta-carotene [extracellular]
   MetaNetX MNXR96452

1827. MAR08723
   dopamine-3-O-sulfate [cytosol] → dopamine-3-O-sulfate [extracellular]

1828. MAR08732
   3 Na+ [extracellular] + selenate [extracellular] → 3 Na+ [cytosol] + selenate [cytosol]
   Genes: SLC13A1
   MetaNetX MNXR104326 Closed in the default model.

1829. MAR08760
   D-tagatose [extracellular] → D-tagatose [cytosol] Closed in the default model.

1830. MAR08797
   phenylacetylglutamine [cytosol] ⇌ phenylacetylglutamine [extracellular]
   MetaNetX MNXR102621

1831. MAR08846
   dehydroascorbic acid [cytosol] ⇌ dehydroascorbic acid [extracellular]
   Genes: SLC2A3 or SLC2A1 or SLC2A4
   MetaNetX MNXR97377

1832. MAR08849
   3,5,3-triiodothyronine-4-sulfate [cytosol] → 3,5,3-triiodothyronine-4-sulfate [extracellular]
   MetaNetX MNXR104936 Closed in the default model.

1833. MAR08850
   ATP [cytosol] + H2O [cytosol] + testosterone glucuronide [cytosol] → ADP [cytosol] + H+ [cytosol] + Pi [cytosol] + testosterone glucuronide [extracellular]
   Genes: ABCC1
   MetaNetX MNXR104955

1834. MAR08852
   testosterone [cytosol] ⇌ testosterone [extracellular]
   MetaNetX MNXR104959

1835. MAR08853
   3 Na+ [extracellular] + thiosulfate [extracellular] → 3 Na+ [cytosol] + thiosulfate [cytosol]
   Genes: SLC13A1
   MetaNetX MNXR104967 Closed in the default model.

1836. MAR08854
   thromboxane A2 [cytosol] ⇌ thromboxane A2 [extracellular]
   MetaNetX MNXR104980

1837. MAR08861
   H2O [cytosol] + urea [cytosol] → H2O [extracellular] + urea [extracellular]
   Genes: SLC14A2 or SLC14A1
   MetaNetX MNXR105156 Closed in the default model.

1838. MAR08863
   12-hydroxydodecanoic acid [cytosol] → 12-hydroxydodecanoic acid [extracellular]
   MetaNetX MNXR105219 Closed in the default model.

1839. MAR08864
   14-hydroxytetradecanoic acid [cytosol] → 14-hydroxytetradecanoic acid [extracellular]
   MetaNetX MNXR105222 Closed in the default model.

1840. MAR08865
   16-hydroxyhexadecanoic acid [cytosol] → 16-hydroxyhexadecanoic acid [extracellular]
   MetaNetX MNXR105220 Closed in the default model.

1841. MAR08866
   19-hydroxytestosterone [cytosol] → 19-hydroxytestosterone [extracellular]
   MetaNetX MNXR105221 Closed in the default model.

1842. MAR08869
   aflatoxin B1-exo-8,9-epoxide [cytosol] → aflatoxin B1-exo-8,9-epoxide [extracellular]
   MetaNetX MNXR97869 Closed in the default model.

1843. MAR08870
   estradiol-17beta [cytosol] ⇌ estradiol-17beta [extracellular]
   MetaNetX MNXR97956

1844. MAR08873
   IV3NeuAc,III3Fuc-nLc4Cer [cytosol] → IV3NeuAc,III3Fuc-nLc4Cer [extracellular]
   MetaNetX MNXR99684 Closed in the default model.

1845. MAR08878
   globoside [cytosol] ⇌ globoside [extracellular]
   MetaNetX MNXR100060

1846. MAR08881
   GD1beta [cytosol] → GD1beta [extracellular]
   MetaNetX MNXR100081 Closed in the default model.

1847. MAR08883
   GD1c [cytosol] ⇌ GD1c [extracellular]
   MetaNetX MNXR100084

1848. MAR08889
   betaine [extracellular] + 2 Na+ [extracellular] → betaine [cytosol] + 2 Na+ [cytosol]
   Genes: SLC6A12 Closed in the default model.

1849. MAR08892, EC 3.6.3.10
   ATP [cytosol] + H2O [cytosol] + K+ [extracellular] → ADP [cytosol] + H+ [cytosol] + K+ [cytosol] + Pi [cytosol]
   Genes: (ATP4A and ATP4B) or (ATP12A and ATP4B)
   MetaNetX MNXR100657 Closed in the default model.

1850. MAR08893
   glycerate [cytosol] → glycerate [extracellular]

1851. MAR08896
   GP1calpha [cytosol] ⇌ GP1calpha [extracellular]
   MetaNetX MNXR100394

1852. MAR08898
   GP1c [cytosol] → GP1c [extracellular]
   MetaNetX MNXR100396 Closed in the default model.

1853. MAR08899
   GQ1balpha [cytosol] ⇌ GQ1balpha [extracellular]
   MetaNetX MNXR100424

1854. MAR08901
   GQ1b [cytosol] ⇌ GQ1b [extracellular]
   MetaNetX MNXR100426

1855. MAR08903
   GT1a [cytosol] → GT1a [extracellular]
   MetaNetX MNXR100439 Closed in the default model.

1856. MAR08905
   4-hydroxy-17beta-estradiol [cytosol] → 4-hydroxy-17beta-estradiol [extracellular]
   MetaNetX MNXR100610 Closed in the default model.

1857. MAR08907
   4-hydroxyphenylacetate [cytosol] ⇌ 4-hydroxyphenylacetate [extracellular]
   Rhea 33178, 33175; MetaNetX MNXR95054

1858. MAR08913
   lactose [Golgi apparatus] → lactose [cytosol]
   MetaNetX MNXR101027 Closed in the default model.

1859. MAR08763
   lactose [cytosol] → lactose [lysosome]
   MetaNetX MNXR101027 Closed in the default model.

1860. MAR08925
   Na+ [extracellular] + NH3 [cytosol] → Na+ [cytosol] + NH3 [extracellular]
   Genes: SLC9A3 or SLC9A1 or SLC9A2
   MetaNetX MNXR101916 Closed in the default model.

1861. MAR08927
   (1R,2S)-naphthalene 1,2-oxide [cytosol] → (1R,2S)-naphthalene 1,2-oxide [extracellular]
   MetaNetX MNXR102194 Closed in the default model.

1862. MAR08931
   progesterone [cytosol] ⇌ progesterone [extracellular]
   MetaNetX MNXR103168

1863. MAR09173
   XTP [cytosol] ⇌ XTP [extracellular]

1864. MAR09175
   itaconate [cytosol] → itaconate [extracellular] Closed in the default model.

1865. MAR09176
   estriol [cytosol] ⇌ estriol [extracellular]

1866. MAR09182
   D-arginine [cytosol] ⇌ D-arginine [extracellular]

1867. MAR09183
   ADP-glucose [cytosol] → ADP-glucose [extracellular] Closed in the default model.

1868. MAR09184
   ADP-mannose [cytosol] → ADP-mannose [extracellular] Closed in the default model.

1869. MAR09185
   D-ribulose [cytosol] → D-ribulose [extracellular] Closed in the default model.

1870. MAR09187
   glucose-1,6-bisphosphate [cytosol] ⇌ glucose-1,6-bisphosphate [extracellular]

1871. MAR09188
   hyodeoxycholate [cytosol] → hyodeoxycholate [extracellular] Closed in the default model.

1872. MAR09189
   glycodeoxycholate [cytosol] → glycodeoxycholate [extracellular] Closed in the default model.

1873. MAR09192
   adrenaline [cytosol] → adrenaline [extracellular]
   Genes: SLC22A2 or SLC29A4 or SLC22A1 Closed in the default model.

1874. MAR09193
   agmatine [cytosol] → agmatine [extracellular]
   Genes: SLC22A2 Closed in the default model.

1875. MAR09608
   lipoic acid [extracellular] + 2 Na+ [extracellular] → lipoic acid [cytosol] + 2 Na+ [cytosol]
   Genes: SLC5A6

1876. MAR09610
   Na+ [extracellular] + succinate [extracellular] → Na+ [cytosol] + succinate [cytosol]
   Genes: SLC13A2 Closed in the default model.

1877. MAR09636
   L-iduronic acid [cytosol] → L-iduronic acid [extracellular]

1878. MAR09638
   4-aminobutanal [cytosol] ⇌ 4-aminobutanal [extracellular]

1879. MAR09639
   alloxan [cytosol] → alloxan [extracellular] Closed in the default model.

1880. MAR09641
   sphingosine [cytosol] ⇌ sphingosine [extracellular]

1881. MAR09642
   ADP-ribose-2-phosphate [cytosol] → ADP-ribose-2-phosphate [extracellular] Closed in the default model.

1882. MAR09643
   G00040 [cytosol] ⇌ G00040 [extracellular]

1883. MAR09644
   G00079 [cytosol] → G00079 [extracellular] Closed in the default model.

1884. MAR09645
   G00082 [cytosol] → G00082 [extracellular] Closed in the default model.

1885. MAR09647
   V3(NeuAc)2-Gb5Cer [cytosol] → V3(NeuAc)2-Gb5Cer [extracellular] Closed in the default model.

1886. MAR09651
   G00086 [cytosol] → G00086 [extracellular] Closed in the default model.

1887. MAR09652
   homovanillate [cytosol] → homovanillate [extracellular]

1888. MAR09656
   4-hydroxyretinoic acid [cytosol] → 4-hydroxyretinoic acid [extracellular] Closed in the default model.

1889. MAR09657
   3-deoxy-D-glycero-D-galacto-2-nonulosonic acid [cytosol] ⇌ 3-deoxy-D-glycero-D-galacto-2-nonulosonic acid [extracellular]

1890. MAR09659
   eumelanin [cytosol] → eumelanin [extracellular] Closed in the default model.

1891. MAR09720
   dolichol [cytosol] → dolichol [extracellular] Closed in the default model.

1892. MAR09728
   glycogen [cytosol] ⇌ glycogen [extracellular]

1893. MAR04312
   D-glucitol [cytosol] ⇌ D-glucitol [extracellular]
   Genes: ARCN1 or COPE or COPA or COPB1 or COPG2 or COPG1 or COPB2

1894. MAR08430
   creatine-phosphate [mitochondria] → creatine-phosphate [cytosol]
   MetaNetX MNXR102417 Closed in the default model.

1895. Transport of Creatine Phosphate, Extracellular (Assumed Diffusion) (MAR09927)
   creatine-phosphate [cytosol] → creatine-phosphate [extracellular] Closed in the default model.

1896. MAR08070
   (S)-3-sulfolactate [mitochondria] → (S)-3-sulfolactate [cytosol]

1897. MAR08071
   (S)-3-sulfolactate [cytosol] → (S)-3-sulfolactate [extracellular]
   MetaNetX MNXR104441

1898. MAR09015
   SAM [cytosol] → SAM [mitochondria]
   Genes: SLC25A26
   Evidence: PMID 14674884

1899. MAR09019
   CDP [cytosol] → CDP [mitochondria]

1900. MAR00166
   pentanoyl-CoA [cytosol] ⇌ pentanoyl-CoA [mitochondria]

1901. MAR00172
   heptanoyl-CoA [cytosol] → heptanoyl-CoA [mitochondria] Closed in the default model.

1902. MAR00175
   octanoyl-CoA [cytosol] → octanoyl-CoA [mitochondria] Closed in the default model.

1903. MAR00178
   nonanoyl-CoA [cytosol] → nonanoyl-CoA [mitochondria] Closed in the default model.

1904. MAR00182
   decanoyl-CoA [cytosol] ⇌ decanoyl-CoA [mitochondria]

1905. MAR00185
   undecanoyl-CoA [cytosol] → undecanoyl-CoA [mitochondria] Closed in the default model.

1906. MAR00578
   acyl-CoA pool [cytosol] → acyl-CoA pool [mitochondria]
   Evidence: PMID 1550861

1907. MAR00587
   CL pool [cytosol] ⇌ CL pool [mitochondria]

1908. MAR00962
   5(S)-HPETE [cytosol] ⇌ 5(S)-HPETE [mitochondria]

1909. MAR01145
   5-oxo-6-trans-LTB4 [cytosol] ⇌ 5-oxo-6-trans-LTB4 [mitochondria]

1910. MAR01173
   3-oxo-10(R)-hydroxy-octadeca-(6E,8E,12Z)-trienoate [cytosol] ⇌ 3-oxo-10(R)-hydroxy-octadeca-(6E,8E,12Z)-trienoate [mitochondria]

1911. MAR01187
   5-oxo-(6E)-12-epi-LTB4 [cytosol] ⇌ 5-oxo-(6E)-12-epi-LTB4 [mitochondria]

1912. MAR01215
   3-oxo-10(S)-hydroxy-octadeca-(6E,8E,12Z)-trienoate [cytosol] ⇌ 3-oxo-10(S)-hydroxy-octadeca-(6E,8E,12Z)-trienoate [mitochondria]

1913. MAR01243
   20-COOH-10,11-dihydro-LTB4 [cytosol] ⇌ 20-COOH-10,11-dihydro-LTB4 [mitochondria]

1914. MAR01267
   10,11-dihydro-LTB4-CoA [cytosol] → 10,11-dihydro-LTB4-CoA [mitochondria] Closed in the default model.

1915. MAR01284
   10,11-dihydro-12-epi-LTB4 [cytosol] ⇌ 10,11-dihydro-12-epi-LTB4 [mitochondria]

1916. MAR01572
   HMG-CoA [cytosol] ⇌ HMG-CoA [mitochondria]
   MetaNetX MNXR100661

1917. MAR01602
   5beta-cholestan-3alpha,7alpha,12alpha-triol [cytosol] → 5beta-cholestan-3alpha,7alpha,12alpha-triol [mitochondria]
   Evidence: PMID 12543708
   MetaNetX MNXR105242, MNXR125293 Closed in the default model.

1918. MAR01925
   cholesterol-STAR [cytosol] → cholesterol-STAR [mitochondria] Closed in the default model.

1919. MAR01930
   isocaproic-aldehyde [mitochondria] → isocaproic-aldehyde [cytosol]
   MetaNetX MNXR125315

1920. MAR08100
   isocaproic-aldehyde [cytosol] ⇌ isocaproic-aldehyde [extracellular]
   MetaNetX MNXR95036

1921. MAR01936
   pregnenolone [cytosol] ⇌ pregnenolone [mitochondria]
   MetaNetX MNXR103167

1922. MAR01994
   11-deoxycortisol [cytosol] → 11-deoxycortisol [mitochondria]
   Evidence: PMID 15583024
   MetaNetX MNXR125313 Closed in the default model.

1923. MAR01997
   cortisol [cytosol] ⇌ cortisol [mitochondria]
   MetaNetX MNXR125314

1924. MAR02008
   11-deoxycorticosterone [cytosol] → 11-deoxycorticosterone [mitochondria]
   Evidence: PMID 15583024
   MetaNetX MNXR125312

1925. MAR02012
   aldosterone [mitochondria] → aldosterone [cytosol]

1926. MAR02013
   aldosterone [cytosol] ⇌ aldosterone [extracellular]

1927. MAR02065
   estrone-2,3-quinone [cytosol] → estrone-2,3-quinone [mitochondria] Closed in the default model.

1928. MAR02080
   estrone-3,4-quinone [cytosol] → estrone-3,4-quinone [mitochondria] Closed in the default model.

1929. MAR02094
   17beta-estradiol-3,4-quinone [cytosol] + H+ [inner mitochondria] → 17beta-estradiol-3,4-quinone [mitochondria] + H+ [mitochondria] Closed in the default model.

1930. MAR02105
   17beta-estradiol-2,3-quinone [cytosol] → 17beta-estradiol-2,3-quinone [mitochondria] Closed in the default model.

1931. MAR03762
   2-methyl-3-oxopropanoate [cytosol] → 2-methyl-3-oxopropanoate [mitochondria] Closed in the default model.

1932. MAR03789
   methylmalonate [cytosol] ⇌ methylmalonate [mitochondria]

1933. MAR03818
   L-glutamate 5-semialdehyde [cytosol] → L-glutamate 5-semialdehyde [mitochondria] Closed in the default model.

1934. MAR03946
   H2O2 [cytosol] → H2O2 [mitochondria]
   MetaNetX MNXR98640 Closed in the default model.

1935. MAR03954
   aminoacetone [mitochondria] → aminoacetone [cytosol]
   MetaNetX MNXR95150

1936. Assumed Passive Diffusion into Extracellular Space (MAR11955)
   aminoacetone [extracellular] ⇌ aminoacetone [cytosol]

1937. MAR04205
   thiamin-PP [cytosol] + H+ [inner mitochondria] → H+ [mitochondria] + thiamin-PP [mitochondria] Closed in the default model.

1938. MAR04266
   nicotinamide D-ribonucleotide [cytosol] → nicotinamide D-ribonucleotide [mitochondria] Closed in the default model.

1939. MAR04684
   phenylacetaldehyde [cytosol] + H+ [inner mitochondria] → H+ [mitochondria] + phenylacetaldehyde [mitochondria] Closed in the default model.

1940. MAR04720
   pantetheine [cytosol] → pantetheine [mitochondria]
   MetaNetX MNXR105410 Closed in the default model.

1941. MAR04729
   N-pantothenoylcysteine [cytosol] → N-pantothenoylcysteine [mitochondria]
   MetaNetX MNXR105422 Closed in the default model.

1942. MAR04738
   2-aminoadipate 6-semialdehyde [cytosol] + L-2-aminoadipate [mitochondria] → 2-aminoadipate 6-semialdehyde [mitochondria] + L-2-aminoadipate [cytosol]
   MetaNetX MNXR106331 Closed in the default model.

1943. MAR04754
   protoporphyrinogen IX [cytosol] → protoporphyrinogen IX [mitochondria]
   Genes: ABCB6
   MetaNetX MNXR103127 Closed in the default model.

1944. MAR04756
   protoporphyrin [cytosol] ⇌ protoporphyrin [mitochondria]
   Genes: ABCB6

1945. MAR04760
   heme [cytosol] ⇌ heme [mitochondria]
   Genes: ABCB6
   Evidence: PMID 17785948
   MetaNetX MNXR102625

1946. MAR04843
   GDP [cytosol] + GTP [mitochondria] → GDP [mitochondria] + GTP [cytosol]
   Genes: ALDH3A1 or ALDH3B2 or ALDH1A3
   Evidence: PMID 11078702
   MetaNetX MNXR105390 Closed in the default model.

1947. MAR04850
   dUMP [mitochondria] → dUMP [cytosol]
   Evidence: PMID 12657464, 14519855, 16194150
   MetaNetX MNXR97813

1948. MAR07859
   dUMP [cytosol] ⇌ dUMP [nucleus]
   MetaNetX MNXR97813

1949. MAR04870
   malonate [cytosol] + Pi [mitochondria] → malonate [mitochondria] + Pi [cytosol]
   Genes: SLC25A10
   Evidence: PMID 14598172, 10585886, 4424886, 4441366, 5099217, 8329439
   MetaNetX MNXR105397 Closed in the default model.

1950. MAR04871
   malonate [cytosol] + sulfate [mitochondria] → malonate [mitochondria] + sulfate [cytosol]
   Genes: SLC25A10
   Evidence: PMID 14598172, 10585886, 4424886, 4441366, 5099217, 8329439
   MetaNetX MNXR105398 Closed in the default model.

1951. MAR04872
   malonate [cytosol] + sulfite [mitochondria] → malonate [mitochondria] + sulfite [cytosol]
   Genes: SLC25A10
   Evidence: PMID 14598172, 10585886, 4424886, 4441366, 5099217, 8329439
   MetaNetX MNXR105399 Closed in the default model.

1952. MAR04874
   NH3 [cytosol] → NH3 [mitochondria]
   Evidence: PMID 3888072
   MetaNetX MNXR101950 Closed in the default model.

1953. MAR04888
   H2O [cytosol] → H2O [mitochondria]
   Genes: AQP8
   Evidence: PMID 3888072, 4684694
   Rhea 29670, 29667; MetaNetX MNXR98641 Closed in the default model.

1954. MAR04898
   O2 [cytosol] ⇌ O2 [mitochondria]
   MetaNetX MNXR102090

1955. MAR04905
   ATP [cytosol] + Pi [mitochondria] → ATP [mitochondria] + Pi [cytosol]
   Evidence: PMID 8132483
   MetaNetX MNXR105401

1956. MAR04914
   CoA [cytosol] ⇌ CoA [mitochondria]
   Genes: SLC25A16 or SLC25A42
   Evidence: PMID 14598172, 19429682
   MetaNetX MNXR96815

1957. MAR04922
   CO2 [cytosol] → CO2 [mitochondria]
   Evidence: PMID 3888072, 911815
   MetaNetX MNXR96810 Closed in the default model.

1958. MAR04951
   urea [cytosol] → urea [mitochondria]
   Genes: AQP9
   Evidence: PMID 10505683, 10747366, 11546670, 12571750, 12856182, 8514890, 9124577
   Rhea 32802, 32799; MetaNetX MNXR105156 Closed in the default model.

1959. MAR04979
   thymine [cytosol] → thymine [mitochondria]
   Evidence: PMID 12838422, 168203, 3728675, 8438778, 12006583, 14747464, 16595656, 17187757, 17279066, 6778226, 7479738, 7419607, 1260500
   MetaNetX MNXR104853

1960. MAR04998
   dGMP [mitochondria] → dGMP [cytosol]
   MetaNetX MNXR97322

1961. MAR05014
   dihydrothymine [mitochondria] → dihydrothymine [cytosol]
   Evidence: PMID 1260500
   MetaNetX MNXR105411

1962. Transport of 5, 6-Dihydrothymine, Sodium Symport (MAR09981), EC 3.1.1.4
   dihydrothymine [cytosol] + Na+ [cytosol] ⇌ Na+ [extracellular] + dihydrothymine [extracellular]

1963. Transport of 5, 6-Dihydrothymine, Diffusion (MAR09982), EC 3.1.1.4
   dihydrothymine [cytosol] → dihydrothymine [extracellular] Closed in the default model.

1964. MAR05022
   NH4+ [cytosol] → NH4+ [mitochondria]
   Genes: RHAG or RHBG or RHCG
   Rhea 28750, 28747; MetaNetX MNXR101950 Closed in the default model.

1965. MAR05036
   guanosine [mitochondria] → guanosine [cytosol]
   Genes: SLC29A1
   Evidence: PMID 12838422, 12006583, 14747464, 16595656, 17187757, 17279066, 7479738
   MetaNetX MNXR100433

1966. MAR05037
   guanosine [cytosol] ⇌ guanosine [extracellular]
   Genes: SLC29A1 or SLC29A2
   Evidence: PMID 12838422, 12006583, 14747464, 16595656, 17187757, 17279066, 7479738
   MetaNetX MNXR100433

1967. MAR05129
   guanosine [extracellular] + Na+ [extracellular] → guanosine [cytosol] + Na+ [cytosol]
   Genes: SLC28A2 or SLC28A3
   Evidence: PMID 12856181, 10772724
   MetaNetX MNXR100435 Closed in the default model.

1968. MAR07729
   guanosine [cytosol] → guanosine [lysosome]
   Genes: SLC29A3
   MetaNetX MNXR100433 Closed in the default model.

1969. MAR06360
   guanosine [extracellular] + 2 Na+ [extracellular] → guanosine [cytosol] + 2 Na+ [cytosol]
   Genes: SLC28A3
   Evidence: PMID 12856181
   MetaNetX MNXR100436 Closed in the default model.

1970. Guanosine Transport in via Proton Symport Reversible (MAR09889)
   guanosine [extracellular] + H+ [extracellular] → guanosine [cytosol] + H+ [cytosol]
   Genes: SLC28A3
   Rhea 29586, 29583; MetaNetX MNXR100434 Closed in the default model.

1971. MAR05043
   Pi [cytosol] + H+ [inner mitochondria] → H+ [mitochondria] + Pi [mitochondria]
   Genes: SLC25A3
   Evidence: PMID 14598172, 18406340, 2670944, 8132483
   MetaNetX MNXR102872

1972. MAR05222
   mitoApo-[ACP] [cytosol] → mitoApo-[ACP] [mitochondria] Closed in the default model.

1973. MAR05225
   STAR [mitochondria] → STAR [cytosol] Closed in the default model.

1974. MAR05224
   STAR [cytosol] → STAR [lysosome] Closed in the default model.

1975. MAR05304
   dTMP [cytosol] ⇌ dTMP [mitochondria]
   Evidence: PMID 17124168
   MetaNetX MNXR97806

1976. MAR05361
   propanoyl-CoA [cytosol] → propanoyl-CoA [mitochondria]
   MetaNetX MNXR103102 Closed in the default model.

1977. MAR06328
   ADP [cytosol] + ATP [mitochondria] ⇌ ADP [mitochondria] + ATP [cytosol]
   Genes: SLC25A5 or SLC25A4 or SLC25A6
   Evidence: PMID 1459, 18406340, 8132483, 14598172
   Rhea 35002, 34999; KEGG R00124; MetaNetX MNXR96123

1978. MAR06338
   ATP [mitochondria] + dATP [cytosol] → ATP [cytosol] + dATP [mitochondria]
   Genes: SLC25A19
   Evidence: PMID 14598172
   MetaNetX MNXR97645

1979. MAR06339
   ATP [mitochondria] + dGTP [cytosol] → ATP [cytosol] + dGTP [mitochondria]
   Genes: SLC25A19
   Evidence: PMID 14598172
   MetaNetX MNXR97670

1980. MAR06340
   ATP [mitochondria] + dUTP [cytosol] → ATP [cytosol] + dUTP [mitochondria]
   Genes: SLC25A19
   Evidence: PMID 14598172
   MetaNetX MNXR97656

1981. MAR06341
   ADP [mitochondria] + dATP [cytosol] → ADP [cytosol] + dATP [mitochondria]
   Genes: SLC25A19
   Evidence: PMID 14598172
   MetaNetX MNXR97638

1982. MAR06342
   ADP [mitochondria] + dGTP [cytosol] → ADP [cytosol] + dGTP [mitochondria]
   Genes: SLC25A19
   Evidence: PMID 14598172
   MetaNetX MNXR97671

1983. MAR06343
   ADP [mitochondria] + dUTP [cytosol] → ADP [cytosol] + dUTP [mitochondria]
   Genes: SLC25A19
   Evidence: PMID 14598172
   MetaNetX MNXR97655

1984. MAR06438
   3-carboxy-alpha-chromanol [cytosol] ⇌ 3-carboxy-alpha-chromanol [mitochondria]

1985. MAR06454
   gamma-carboxyethyl-hydroxychroman [mitochondria] → gamma-carboxyethyl-hydroxychroman [cytosol]

1986. MAR06469
   13-carboxy-gamma-tocopherol [cytosol] → 13-carboxy-gamma-tocopherol [mitochondria]